Transport, periplasmatic in Escherichia coli KTE183 (part 2 of 6)
Subsystem of AGORA2 Escherichia coli KTE183, a genome-scale metabolic model of Escherichia coli KTE183, version 2.01. It holds 1140 reactions.

reaction | equation | compartment | EC | gene rule | PMID
ALAASPtex: L-alanyl-L-aspartate diffusion extracellular to periplasm | L-alanyl-L-aspartate [extracellular space] ⇌ L-alanyl-L-aspartate [periplasm] | several | - | - | -
ALAASPabcpp: L-alanyl-L-aspartate transport via ABC system, periplasmatic | L-alanyl-L-aspartate [periplasm] + ATP [cytosol] + H2O [cytosol] → ADP [cytosol] + L-alanyl-L-aspartate [cytosol] + H+ [cytosol] + phosphate [cytosol] | several | - | - | -
ALAGLNtex: L-alanyl-L-glutamine diffusion extracellular to periplasm | L-alanyl-L-glutamine [extracellular space] ⇌ L-alanyl-L-glutamine [periplasm] | several | - | - | -
ALAGLNabcpp: L-alanyl-L-glutamine transport via ABC system, periplasmatic | L-alanyl-L-glutamine [periplasm] + ATP [cytosol] + H2O [cytosol] → ADP [cytosol] + L-alanyl-L-glutamine [cytosol] + H+ [cytosol] + phosphate [cytosol] | several | - | - | -
ALAGLUtex: L-alanyl-L-glutamate diffusion extracellular to periplasm | L-alanyl-L-glutamate [extracellular space] ⇌ L-alanyl-L-glutamate [periplasm] | several | - | - | -
ALAGLUabcpp: L-alanyl-L-glutamate transport via ABC system, periplasmatic | L-alanyl-L-glutamate [periplasm] + ATP [cytosol] + H2O [cytosol] → ADP [cytosol] + L-alanyl-L-glutamate [cytosol] + H+ [cytosol] + phosphate [cytosol] | several | - | - | -
ALAGLYtex: L-alanylglycine diffusion extracellular to periplasm | L-alanylglycine [extracellular space] ⇌ L-alanylglycine [periplasm] | several | - | - | -
ALAGLYabcpp: L-alanylglycine transport via ABC system, periplasmatic | L-alanylglycine [periplasm] + ATP [cytosol] + H2O [cytosol] → ADP [cytosol] + L-alanylglycine [cytosol] + H+ [cytosol] + phosphate [cytosol] | several | - | - | -
ALAHIStex: L-alanyl-L-histidine diffusion extracellular to periplasm | L-alanyl-L-histidine [extracellular space] ⇌ L-alanyl-L-histidine [periplasm] | several | - | - | -
ALAHISabcpp: L-alanyl-L-histidine transport via ABC system, periplasmatic | L-alanyl-L-histidine [periplasm] + ATP [cytosol] + H2O [cytosol] → ADP [cytosol] + L-alanyl-L-histidine [cytosol] + H+ [cytosol] + phosphate [cytosol] | several | - | - | -
ALALEUtex: L-alanyl-L-leucine diffusion extracellular to periplasm | L-alanyl-L-leucine [extracellular space] ⇌ L-alanyl-L-leucine [periplasm] | several | - | - | -
ALALEUabcpp: L-alanyl-L-leucine transport via ABC system, periplasmatic | L-alanyl-L-leucine [periplasm] + ATP [cytosol] + H2O [cytosol] → ADP [cytosol] + L-alanyl-L-leucine [cytosol] + H+ [cytosol] + phosphate [cytosol] | several | - | - | -
ALATHRtex: L-alanyl-L-threonine diffusion extracellular to periplasm | L-alanyl-L-threonine [extracellular space] ⇌ L-alanyl-L-threonine [periplasm] | several | - | - | -
ALATHRabcpp: L-alanyl-L-threonine transport via ABC system, periplasmatic | L-alanyl-L-threonine [periplasm] + ATP [cytosol] + H2O [cytosol] → ADP [cytosol] + L-alanyl-L-threonine [cytosol] + H+ [cytosol] + phosphate [cytosol] | several | - | - | -
ALA_Dtex: D-alanine diffusion extracellular to periplasm | D-alanine [extracellular space] ⇌ D-alanine [periplasm] | several | - | - | -
DALAt2rpp: D-Alanine Transport via Proton Symport, periplasmatic | D-alanine [periplasm] + H+ [periplasm] ⇌ D-alanine [cytosol] + H+ [cytosol] | several | - | - | -
ALA_Ltex: L-alanine diffusion extracellular to periplasm | L-alanine [extracellular space] ⇌ L-alanine [periplasm] | several | - | - | -
ALAPAT4tepp: Transport of Alanine via Pat4, periplasmatic | L-alanine [periplasm] ⇌ L-alanine [cytosol] | several | - | - | -
ALAt2pp: L-alanine transport in via proton symport, periplasmatic | L-alanine [periplasm] + H+ [periplasm] → L-alanine [cytosol] + H+ [cytosol] | several | - | - | -
ALLTNtex: Allantoin diffusion extracellular to periplasm | Allantoin [extracellular space] ⇌ Allantoin [periplasm] | several | - | - | -
ALLTNt2rpp: Allatoin transport in via proton symport, periplasmatic | Allantoin [periplasm] + H+ [periplasm] ⇌ Allantoin [cytosol] + H+ [cytosol] | several | - | - | -
ALPZ_4OH_GLCtex: 4-Hydroxyalprazolam Glucuronide diffusion extracellular to periplasm | 4-Hydroxyalprazolam Glucuronide [extracellular space] ⇌ 4-Hydroxyalprazolam Glucuronide [periplasm] | several | - | - | -
ALPZ_4OH_GLCt2pp: Glucuronate transport in via proton symport 4-Hydroxyalprazolam Glucuronide, periplasmatic | 4-Hydroxyalprazolam Glucuronide [periplasm] + H+ [periplasm] → 4-Hydroxyalprazolam Glucuronide [cytosol] + H+ [cytosol] | several | - | - | -
ALPZ_4OHtepp: beta-glucuronidase reaction product export 4-Hydroxyalprazolam, periplasmatic | 4-Hydroxyalprazolam [cytosol] → 4-Hydroxyalprazolam [periplasm] | several | - | - | -
ALPZ_4OHtex: 4-Hydroxyalprazolam diffusion extracellular to periplasm | 4-Hydroxyalprazolam [extracellular space] ⇌ 4-Hydroxyalprazolam [periplasm] | several | - | - | -
ALPZ_AOH_GLCtex: Alpha-Hydroxyalprazolam Glucuronide diffusion extracellular to periplasm | Alpha-Hydroxyalprazolam Glucuronide [extracellular space] ⇌ Alpha-Hydroxyalprazolam Glucuronide [periplasm] | several | - | - | -
ALPZ_AOH_GLCt2pp: Glucuronate transport in via proton symport Alpha-Hydroxyalprazolam Glucuronide, periplasmatic | Alpha-Hydroxyalprazolam Glucuronide [periplasm] + H+ [periplasm] → Alpha-Hydroxyalprazolam Glucuronide [cytosol] + H+ [cytosol] | several | - | - | -
ALPZ_AOHtepp: beta-glucuronidase reaction product export Alpha-Hydroxyalprazolam, periplasmatic | Alpha-Hydroxyalprazolam [cytosol] → Alpha-Hydroxyalprazolam [periplasm] | several | - | - | -
ALPZ_AOHtex: Alpha-Hydroxyalprazolam diffusion extracellular to periplasm | Alpha-Hydroxyalprazolam [extracellular space] ⇌ Alpha-Hydroxyalprazolam [periplasm] | several | - | - | -
AM14_GLCtex: Desmethylalfentanil Glucuronide (AM14 Glucuronide) diffusion extracellular to periplasm | Desmethylalfentanil Glucuronide (AM14 Glucuronide) [extracellular space] ⇌ Desmethylalfentanil Glucuronide (AM14 Glucuronide) [periplasm] | several | - | - | -
AM14_GLCt2pp: Glucuronate transport in via proton symport Desmethylalfentanil Glucuronide (AM14 Glucuronide), periplasmatic | Desmethylalfentanil Glucuronide (AM14 Glucuronide) [periplasm] + H+ [periplasm] → Desmethylalfentanil Glucuronide (AM14 Glucuronide) [cytosol] + H+ [cytosol] | several | - | - | -
AM14tepp: beta-glucuronidase reaction product export Desmethylalfentanil (AM14), periplasmatic | Desmethylalfentanil (AM14) [cytosol] → Desmethylalfentanil (AM14) [periplasm] | several | - | - | -
AM14tex: Desmethylalfentanil (AM14) diffusion extracellular to periplasm | Desmethylalfentanil (AM14) [extracellular space] ⇌ Desmethylalfentanil (AM14) [periplasm] | several | - | - | -
AM1CCStepp: beta-glucuronidase reaction product export AM1c (cyclosporine), periplasmatic | AM1c (cyclosporine) [cytosol] → AM1c (cyclosporine) [periplasm] | several | - | - | -
AM1CCStex: AM1c (cyclosporine) diffusion extracellular to periplasm | AM1c (cyclosporine) [extracellular space] ⇌ AM1c (cyclosporine) [periplasm] | several | - | - | -
AM1CGLCtex: AM1c-glucuronide (cyclosporine) diffusion extracellular to periplasm | AM1c-glucuronide (cyclosporine) [extracellular space] ⇌ AM1c-glucuronide (cyclosporine) [periplasm] | several | - | - | -
AM1CGLCt2pp: Glucuronate transport in via proton symport AM1c-glucuronide (cyclosporine), periplasmatic | AM1c-glucuronide (cyclosporine) [periplasm] + H+ [periplasm] → AM1c-glucuronide (cyclosporine) [cytosol] + H+ [cytosol] | several | - | - | -
AM5_GLCtex: N-(4-Hydroxyphenyl)Propanamide Glucuronide (AM5 Glucuronide) diffusion extracellular to periplasm | N-(4-Hydroxyphenyl)Propanamide Glucuronide (AM5 Glucuronide) [extracellular space] ⇌ N-(4-Hydroxyphenyl)Propanamide Glucuronide (AM5 Glucuronide) [periplasm] | several | - | - | -
AM5_GLCt2pp: Glucuronate transport in via proton symport N-(4-Hydroxyphenyl)Propanamide Glucuronide (AM5 Glucuronide), periplasmatic | N-(4-Hydroxyphenyl)Propanamide Glucuronide (AM5 Glucuronide) [periplasm] + H+ [periplasm] → N-(4-Hydroxyphenyl)Propanamide Glucuronide (AM5 Glucuronide) [cytosol] + H+ [cytosol] | several | - | - | -
AM5tepp: beta-glucuronidase reaction product export N-(4-Hydroxyphenyl)Propanamide (AM5), periplasmatic | N-(4-Hydroxyphenyl)Propanamide (AM5) [cytosol] → N-(4-Hydroxyphenyl)Propanamide (AM5) [periplasm] | several | - | - | -
AM5tex: N-(4-Hydroxyphenyl)Propanamide (AM5) diffusion extracellular to periplasm | N-(4-Hydroxyphenyl)Propanamide (AM5) [extracellular space] ⇌ N-(4-Hydroxyphenyl)Propanamide (AM5) [periplasm] | several | - | - | -
AM6_GLCtex: Desmethylnoralfentanil Glucuronide (AM6 Glucuronide) diffusion extracellular to periplasm | Desmethylnoralfentanil Glucuronide (AM6 Glucuronide) [extracellular space] ⇌ Desmethylnoralfentanil Glucuronide (AM6 Glucuronide) [periplasm] | several | - | - | -
AM6_GLCt2pp: Glucuronate transport in via proton symport Desmethylnoralfentanil Glucuronide (AM6 Glucuronide), periplasmatic | Desmethylnoralfentanil Glucuronide (AM6 Glucuronide) [periplasm] + H+ [periplasm] → Desmethylnoralfentanil Glucuronide (AM6 Glucuronide) [cytosol] + H+ [cytosol] | several | - | - | -
AM6tepp: beta-glucuronidase reaction product export Desmethylnoralfentanil (AM6), periplasmatic | Desmethylnoralfentanil (AM6) [cytosol] → Desmethylnoralfentanil (AM6) [periplasm] | several | - | - | -
AM6tex: Desmethylnoralfentanil (AM6) diffusion extracellular to periplasm | Desmethylnoralfentanil (AM6) [extracellular space] ⇌ Desmethylnoralfentanil (AM6) [periplasm] | several | - | - | -
AMIO_C_GLCtex: Carboxylamiodarone Glucuronide (M19) diffusion extracellular to periplasm | Carboxylamiodarone Glucuronide (M19) [extracellular space] ⇌ Carboxylamiodarone Glucuronide (M19) [periplasm] | several | - | - | -
AMIO_C_GLCt2pp: Glucuronate transport in via proton symport Carboxylamiodarone Glucuronide (M19), periplasmatic | Carboxylamiodarone Glucuronide (M19) [periplasm] + H+ [periplasm] → Carboxylamiodarone Glucuronide (M19) [cytosol] + H+ [cytosol] | several | - | - | -
AMIO_Ctepp: beta-glucuronidase reaction product export Carboxylamiodarone (M12), periplasmatic | Carboxylamiodarone (M12) [cytosol] → Carboxylamiodarone (M12) [periplasm] | several | - | - | -
AMIO_Ctex: Carboxylamiodarone (M12) diffusion extracellular to periplasm | Carboxylamiodarone (M12) [extracellular space] ⇌ Carboxylamiodarone (M12) [periplasm] | several | - | - | -
AMIO_GLCtex: Amiodarone Glucuronide (M16) diffusion extracellular to periplasm | Amiodarone Glucuronide (M16) [extracellular space] ⇌ Amiodarone Glucuronide (M16) [periplasm] | several | - | - | -
AMIO_GLCt2pp: Glucuronate transport in via proton symport Amiodarone Glucuronide (M16), periplasmatic | Amiodarone Glucuronide (M16) [periplasm] + H+ [periplasm] → Amiodarone Glucuronide (M16) [cytosol] + H+ [cytosol] | several | - | - | -
AMIOtepp: beta-glucuronidase reaction product export Amiodarone, periplasmatic | Amiodarone [cytosol] → Amiodarone [periplasm] | several | - | - | -
AMIOtex: Amiodarone diffusion extracellular to periplasm | Amiodarone [extracellular space] ⇌ Amiodarone [periplasm] | several | - | - | -
AMNTD_M6_GLCtex: Amantadine M6 Glucuronide diffusion extracellular to periplasm | Amantadine M6 Glucuronide [extracellular space] ⇌ Amantadine M6 Glucuronide [periplasm] | several | - | - | -
AMNTD_M6_GLCt2pp: Glucuronate transport in via proton symport Amantadine M6 Glucuronide, periplasmatic | Amantadine M6 Glucuronide [periplasm] + H+ [periplasm] → Amantadine M6 Glucuronide [cytosol] + H+ [cytosol] | several | - | - | -
AMNTD_M6tepp: beta-glucuronidase reaction product export Oxidation Product Of M3 M6, periplasmatic | Oxidation Product Of M3 M6 [cytosol] → Oxidation Product Of M3 M6 [periplasm] | several | - | - | -
AMNTD_M6tex: Oxidation Product Of M3 M6 diffusion extracellular to periplasm | Oxidation Product Of M3 M6 [extracellular space] ⇌ Oxidation Product Of M3 M6 [periplasm] | several | - | - | -
AMN_B_GLY_GLCtex: 4-Aminobenzoylglycine Glucuronide diffusion extracellular to periplasm | 4-Aminobenzoylglycine Glucuronide [extracellular space] ⇌ 4-Aminobenzoylglycine Glucuronide [periplasm] | several | - | - | -
AMN_B_GLY_GLCt2pp: Glucuronate transport in via proton symport 4-Aminobenzoylglycine Glucuronide, periplasmatic | 4-Aminobenzoylglycine Glucuronide [periplasm] + H+ [periplasm] → 4-Aminobenzoylglycine Glucuronide [cytosol] + H+ [cytosol] | several | - | - | -
AMN_B_GLYtepp: beta-glucuronidase reaction product export 4-Aminobenzoylglycine, periplasmatic | 4-Aminobenzoylglycine [cytosol] → 4-Aminobenzoylglycine [periplasm] | several | - | - | -
AMN_B_GLYtex: 4-Aminobenzoylglycine diffusion extracellular to periplasm | 4-Aminobenzoylglycine [extracellular space] ⇌ 4-Aminobenzoylglycine [periplasm] | several | - | - | -
ANZPtex: 7-Amino Nitrozepam diffusion extracellular to periplasm | 7-Amino Nitrozepam [extracellular space] ⇌ 7-Amino Nitrozepam [periplasm] | several | - | - | -
ARAB_Ltex: L-arabinose diffusion extracellular to periplasm | L-arabinose [extracellular space] ⇌ L-arabinose [periplasm] | several | - | - | -
ARBabcpp: L-arabinose transport via ABC system, periplasmatic | L-arabinose [periplasm] + ATP [cytosol] + H2O [cytosol] → ADP [cytosol] + L-arabinose [cytosol] + H+ [cytosol] + phosphate [cytosol] | several | 3.6.3.17 | - | -
ARBTtex: Arbutin diffusion extracellular to periplasm | Arbutin [extracellular space] ⇌ Arbutin [periplasm] | several | - | - | -
ARBTptspp: arbutin transport via PEP:Pyr PTS, periplasmatic | Arbutin [periplasm] + Phosphoenolpyruvate [cytosol] → Arbutin 6-phosphate [cytosol] + Pyruvate [cytosol] | several | - | - | -
ARG_Ltex: L-arginine diffusion extracellular to periplasm | L-arginine [extracellular space] ⇌ L-arginine [periplasm] | several | - | - | -
r1667pp: Y+Lat2 Utilized Transport, periplasmatic | L-arginine [periplasm] + Ornithine [cytosol] ⇌ L-arginine [cytosol] + Ornithine [periplasm] | several | - | - | -
ORNabcpp: ornithine transport via ABC system, periplasmatic | ATP [cytosol] + H2O [cytosol] + Ornithine [periplasm] → ADP [cytosol] + H+ [cytosol] + Ornithine [cytosol] + phosphate [cytosol] | several | 3.6.3.21 | - | -
PTRCORNt7pp: putrescine/ornithine antiporter, periplasmatic | Ornithine [cytosol] + Putrescine [periplasm] ⇌ Ornithine [periplasm] + Putrescine [cytosol] | several | - | - | -
ORNtex: Ornithine diffusion extracellular to periplasm | Ornithine [extracellular space] ⇌ Ornithine [periplasm] | several | - | - | -
PTRCtex2pp: putrescine excretion (cytosol to extracellular), periplasmatic | Putrescine [cytosol] → Putrescine [periplasm] | several | - | - | -
PTRCabcpp: Putrescine-ABC transport, periplasmatic | ATP [cytosol] + H2O [cytosol] + Putrescine [periplasm] → ADP [cytosol] + H+ [cytosol] + phosphate [cytosol] + Putrescine [cytosol] | several | 3.6.3.31 | - | -
PTRCt2pp: putrescine transport in via proton symport, periplasmatic | H+ [periplasm] + Putrescine [periplasm] → H+ [cytosol] + Putrescine [cytosol] | several | - | - | -
PTRCtex: Putrescine diffusion extracellular to periplasm | Putrescine [extracellular space] ⇌ Putrescine [periplasm] | several | - | - | -
ASN_Ltex: L-asparagine diffusion extracellular to periplasm | L-asparagine [extracellular space] ⇌ L-asparagine [periplasm] | several | - | - | -
ASNt2rpp: L-asparagine reversible transport via proton symport, periplasmatic | L-asparagine [periplasm] + H+ [periplasm] ⇌ L-asparagine [cytosol] + H+ [cytosol] | several | - | - | -
ASP_Ltex: L-aspartate diffusion extracellular to periplasm | L-aspartate [extracellular space] ⇌ L-aspartate [periplasm] | several | - | - | -
ASPabcpp: L-aspartate transport via ABC system, periplasmatic | L-aspartate [periplasm] + ATP [cytosol] + H2O [cytosol] → ADP [cytosol] + L-aspartate [cytosol] + H+ [cytosol] + phosphate [cytosol] | several | 3.6.3.21 | - | -
ASPt2_2ipp: Aspartate transport via proton symport (2 H) irreversible, periplasmatic | L-aspartate [periplasm] + 2 H+ [periplasm] → L-aspartate [cytosol] + 2 H+ [cytosol] | several | - | - | -
ASPt2_3pp: L-asparate transport via proton symport (3 H), periplasmatic | L-aspartate [periplasm] + 3 H+ [periplasm] → L-aspartate [cytosol] + 3 H+ [cytosol] | several | - | - | -
ATVACIDtepp: beta-glucuronidase reaction product export atorvastatin-acid, periplasmatic | atorvastatin-acid [cytosol] → atorvastatin-acid [periplasm] | several | - | - | -
ATVACIDtex: atorvastatin-acid diffusion extracellular to periplasm | atorvastatin-acid [extracellular space] ⇌ atorvastatin-acid [periplasm] | several | - | - | -
ATVACYLGLUCtex: atorvastatin-acyl-glucuronide / G2 diffusion extracellular to periplasm | atorvastatin-acyl-glucuronide / G2 [extracellular space] ⇌ atorvastatin-acyl-glucuronide / G2 [periplasm] | several | - | - | -
ATVACYLGLUCt2pp: Glucuronate transport in via proton symport atorvastatin-acyl-glucuronide / G2, periplasmatic | atorvastatin-acyl-glucuronide / G2 [periplasm] + H+ [periplasm] → atorvastatin-acyl-glucuronide / G2 [cytosol] + H+ [cytosol] | several | - | - | -
ATVETHGLUCtex: atorvastatin-ether-glucuronide -G1 diffusion extracellular to periplasm | atorvastatin-ether-glucuronide -G1 [extracellular space] ⇌ atorvastatin-ether-glucuronide -G1 [periplasm] | several | - | - | -
ATVETHGLUCt2pp: Glucuronate transport in via proton symport atorvastatin-ether-glucuronide -G1, periplasmatic | atorvastatin-ether-glucuronide -G1 [periplasm] + H+ [periplasm] → atorvastatin-ether-glucuronide -G1 [cytosol] + H+ [cytosol] | several | - | - | -
ATVLACGLUCtex: atorvastatin-lactone-ether-glucuronide / G3 diffusion extracellular to periplasm | atorvastatin-lactone-ether-glucuronide / G3 [extracellular space] ⇌ atorvastatin-lactone-ether-glucuronide / G3 [periplasm] | several | - | - | -
ATVLACGLUCt2pp: Glucuronate transport in via proton symport atorvastatin-lactone-ether-glucuronide / G3, periplasmatic | atorvastatin-lactone-ether-glucuronide / G3 [periplasm] + H+ [periplasm] → atorvastatin-lactone-ether-glucuronide / G3 [cytosol] + H+ [cytosol] | several | - | - | -
ATVLACtepp: beta-glucuronidase reaction product export atorvastatin-lactone, periplasmatic | atorvastatin-lactone [cytosol] → atorvastatin-lactone [periplasm] | several | - | - | -
ATVLACtex: atorvastatin-lactone diffusion extracellular to periplasm | atorvastatin-lactone [extracellular space] ⇌ atorvastatin-lactone [periplasm] | several | - | - | -
BHPM_GLCtex: Bis-(P-Hydroxy-Phenyl)-Pyridyl-2-Methane Glucuronide diffusion extracellular to periplasm | Bis-(P-Hydroxy-Phenyl)-Pyridyl-2-Methane Glucuronide [extracellular space] ⇌ Bis-(P-Hydroxy-Phenyl)-Pyridyl-2-Methane Glucuronide [periplasm] | several | - | - | -
BHPM_GLCt2pp: Glucuronate transport in via proton symport Bis-(P-Hydroxy-Phenyl)-Pyridyl-2-Methane Glucuronide, periplasmatic | Bis-(P-Hydroxy-Phenyl)-Pyridyl-2-Methane Glucuronide [periplasm] + H+ [periplasm] → Bis-(P-Hydroxy-Phenyl)-Pyridyl-2-Methane Glucuronide [cytosol] + H+ [cytosol] | several | - | - | -
BHPMtepp: beta-glucuronidase reaction product export (Bis-(P-Hydroxyphenyl)-Pyridyl-2-Methane, periplasmatic | (Bis-(P-Hydroxyphenyl)-Pyridyl-2-Methane [cytosol] → (Bis-(P-Hydroxyphenyl)-Pyridyl-2-Methane [periplasm] | several | - | - | -
BHPMtex: (Bis-(P-Hydroxyphenyl)-Pyridyl-2-Methane diffusion extracellular to periplasm | (Bis-(P-Hydroxyphenyl)-Pyridyl-2-Methane [extracellular space] ⇌ (Bis-(P-Hydroxyphenyl)-Pyridyl-2-Methane [periplasm] | several | - | - | -
BILR_355tepp: beta-glucuronidase reaction product export BILR 355, periplasmatic | BILR 355 [cytosol] → BILR 355 [periplasm] | several | - | - | -
BILR_355tex: BILR 355 diffusion extracellular to periplasm | BILR 355 [extracellular space] ⇌ BILR 355 [periplasm] | several | - | - | -
BILR_M10tex: BILR M10 diffusion extracellular to periplasm | BILR M10 [extracellular space] ⇌ BILR M10 [periplasm] | several | - | - | -
BILR_M10t2pp: Glucuronate transport in via proton symport BILR M10, periplasmatic | BILR M10 [periplasm] + H+ [periplasm] → BILR M10 [cytosol] + H+ [cytosol] | several | - | - | -
BILR_M12tex: BILR M12 diffusion extracellular to periplasm | BILR M12 [extracellular space] ⇌ BILR M12 [periplasm] | several | - | - | -
BILR_M12t2pp: Glucuronate transport in via proton symport BILR M12, periplasmatic | BILR M12 [periplasm] + H+ [periplasm] → BILR M12 [cytosol] + H+ [cytosol] | several | - | - | -
BILR_M14tepp: beta-glucuronidase reaction product export BILR M14, periplasmatic | BILR M14 [cytosol] → BILR M14 [periplasm] | several | - | - | -
BILR_M14tex: BILR M14 diffusion extracellular to periplasm | BILR M14 [extracellular space] ⇌ BILR M14 [periplasm] | several | - | - | -
BILR_M15tex: BILR M15 diffusion extracellular to periplasm | BILR M15 [extracellular space] ⇌ BILR M15 [periplasm] | several | - | - | -
BILR_M15t2pp: Glucuronate transport in via proton symport BILR M15, periplasmatic | BILR M15 [periplasm] + H+ [periplasm] → BILR M15 [cytosol] + H+ [cytosol] | several | - | - | -
BILR_M16tex: BILR M16 diffusion extracellular to periplasm | BILR M16 [extracellular space] ⇌ BILR M16 [periplasm] | several | - | - | -
BILR_M16t2pp: Glucuronate transport in via proton symport BILR M16, periplasmatic | BILR M16 [periplasm] + H+ [periplasm] → BILR M16 [cytosol] + H+ [cytosol] | several | - | - | -
BILR_M7tepp: beta-glucuronidase reaction product export BILR M7, periplasmatic | BILR M7 [cytosol] → BILR M7 [periplasm] | several | - | - | -
BILR_M7tex: BILR M7 diffusion extracellular to periplasm | BILR M7 [extracellular space] ⇌ BILR M7 [periplasm] | several | - | - | -
BSN_GLCtex: Bosentan Glucuronide diffusion extracellular to periplasm | Bosentan Glucuronide [extracellular space] ⇌ Bosentan Glucuronide [periplasm] | several | - | - | -
BSN_GLCt2pp: Glucuronate transport in via proton symport Bosentan Glucuronide, periplasmatic | Bosentan Glucuronide [periplasm] + H+ [periplasm] → Bosentan Glucuronide [cytosol] + H+ [cytosol] | several | - | - | -
BSNtepp: beta-glucuronidase reaction product export Bosentan, periplasmatic | Bosentan [cytosol] → Bosentan [periplasm] | several | - | - | -
BSNtex: Bosentan diffusion extracellular to periplasm | Bosentan [extracellular space] ⇌ Bosentan [periplasm] | several | - | - | -
BTNtex: Biotin diffusion extracellular to periplasm | Biotin [extracellular space] ⇌ Biotin [periplasm] | several | - | - | -
BTNT5rpp: Biotin uptake via permease (reversible), periplasmatic | Biotin [periplasm] ⇌ Biotin [cytosol] | several | - | - | -
BUTSO3tex: butanesulfonate diffusion extracellular to periplasm | butanesulfonate [extracellular space] ⇌ butanesulfonate [periplasm] | several | - | - | -
BUTSO3abcpp: butanesulfonate transport via ABC system, periplasmatic | ATP [cytosol] + butanesulfonate [periplasm] + H2O [cytosol] → ADP [cytosol] + butanesulfonate [cytosol] + H+ [cytosol] + phosphate [cytosol] | several | - | - | -
BUTtex: butyrate diffusion extracellular to periplasm | Butyrate [extracellular space] ⇌ Butyrate [periplasm] | several | - | - | -
BUTt2rpp: Butyrate Transport via Proton Symport, Reversible, periplasmatic | Butyrate [periplasm] + H+ [periplasm] ⇌ Butyrate [cytosol] + H+ [cytosol] | several | - | - | -
BZ_GLCtex: Benzoic Acid Glucuronide diffusion extracellular to periplasm | Benzoic Acid Glucuronide [extracellular space] ⇌ Benzoic Acid Glucuronide [periplasm] | several | - | - | -
BZ_GLCt2pp: Glucuronate transport in via proton symport Benzoic Acid Glucuronide, periplasmatic | Benzoic Acid Glucuronide [periplasm] + H+ [periplasm] → Benzoic Acid Glucuronide [cytosol] + H+ [cytosol] | several | - | - | -
BZtepp: beta-glucuronidase reaction product export Benzoate, periplasmatic | benzoate [cytosol] → benzoate [periplasm] | several | - | - | -
BZtex: benzoate diffusion extracellular to periplasm | benzoate [extracellular space] ⇌ benzoate [periplasm] | several | - | - | -
C02528tex: chenodeoxycholate diffusion extracellular to periplasm | chenodeoxycholate [extracellular space] ⇌ chenodeoxycholate [periplasm] | several | - | - | -
BIACt2pp: Bile acid transport, chenodeoxycholate, periplasmatic | chenodeoxycholate [periplasm] + H+ [periplasm] ⇌ chenodeoxycholate [cytosol] + H+ [cytosol] | several | - | - | -
CA2tex: calcium(2+) diffusion extracellular to periplasm | calcium(2+) [extracellular space] ⇌ calcium(2+) [periplasm] | several | 3.6.3.8 | - | -
CAt4ipp: Calcium transport via proton antiport, irreversible, periplasmatic | calcium(2+) [periplasm] + H+ [cytosol] → calcium(2+) [cytosol] + H+ [periplasm] | several | - | - | -
CARIBUPGLU_Stex: S-carboxy ibuprofen glucuronide diffusion extracellular to periplasm | S-carboxy ibuprofen glucuronide [extracellular space] ⇌ S-carboxy ibuprofen glucuronide [periplasm] | several | - | - | -
CARIBUPGLU_St2pp: Glucuronate transport in via proton symport (in),S-carboxy ibuprofen glucuronide, periplasmatic | S-carboxy ibuprofen glucuronide [periplasm] + H+ [periplasm] → S-carboxy ibuprofen glucuronide [cytosol] + H+ [cytosol] | several | - | - | -
CARIBUP_Stepp: beta-glucuronidase reaction product export,S-carboxy ibuprofen, periplasmatic | S-carboxy ibuprofen [cytosol] → S-carboxy ibuprofen [periplasm] | several | - | - | -
CARIBUP_Stex: S-carboxy ibuprofen diffusion extracellular to periplasm | S-carboxy ibuprofen [extracellular space] ⇌ S-carboxy ibuprofen [periplasm] | several | - | - | -
CBL1tex: Cob(I)alamin diffusion extracellular to periplasm | Cob(I)alamin [extracellular space] ⇌ Cob(I)alamin [periplasm] | several | - | - | -
CBL1abcpp: Cob(1)alamin transport via ABC system, periplasmatic | ATP [cytosol] + Cob(I)alamin [periplasm] + H2O [cytosol] → ADP [cytosol] + Cob(I)alamin [cytosol] + H+ [cytosol] + phosphate [cytosol] | several | 3.6.3.33 | - | -
CBl1tepp: Cobalamin secretion, periplasmatic | Cob(I)alamin [cytosol] → Cob(I)alamin [periplasm] | several | - | - | -
CBL2tex: Cob(II)alamin diffusion extracellular to periplasm | Cob(II)alamin [extracellular space] ⇌ Cob(II)alamin [periplasm] | several | - | - | -
CBL2abcpp: Cob(II)alamin transport via ABC system, periplasmatic | ATP [cytosol] + Cob(II)alamin [periplasm] + H2O [cytosol] → ADP [cytosol] + Cob(II)alamin [cytosol] + H+ [cytosol] + phosphate [cytosol] | several | - | - | -
CBZ_GLCtex: Carbamazepine Glucuronide diffusion extracellular to periplasm | Carbamazepine Glucuronide [extracellular space] ⇌ Carbamazepine Glucuronide [periplasm] | several | - | - | -
CBZ_GLCt2pp: Glucuronate transport in via proton symport Carbamazepine Glucuronide, periplasmatic | Carbamazepine Glucuronide [periplasm] + H+ [periplasm] → Carbamazepine Glucuronide [cytosol] + H+ [cytosol] | several | - | - | -
CBZtepp: beta-glucuronidase reaction product export Carbamazepine, periplasmatic | Carbamazepine [cytosol] → Carbamazepine [periplasm] | several | - | - | -
CBZtex: Carbamazepine diffusion extracellular to periplasm | Carbamazepine [extracellular space] ⇌ Carbamazepine [periplasm] | several | - | - | -
CD2abc1pp: cadmium transport out via ABC system, periplasmatic | ATP [cytosol] + Cadmium [cytosol] + H2O [cytosol] → ADP [cytosol] + Cadmium [periplasm] + H+ [cytosol] + phosphate [cytosol] | several | - | - | -
CD2tex: Cadmium diffusion extracellular to periplasm | Cadmium [extracellular space] ⇌ Cadmium [periplasm] | several | - | - | -
CD6168_GLCtex: CD6168 Glucuronide diffusion extracellular to periplasm | CD6168 Glucuronide [extracellular space] ⇌ CD6168 Glucuronide [periplasm] | several | - | - | -
CD6168_GLCt2pp: Glucuronate transport in via proton symport CD6168 Glucuronide, periplasmatic | CD6168 Glucuronide [periplasm] + H+ [periplasm] → CD6168 Glucuronide [cytosol] + H+ [cytosol] | several | - | - | -
CD6168tepp: beta-glucuronidase reaction product export CD6168, periplasmatic | CD6168 [cytosol] → CD6168 [periplasm] | several | - | - | -
CD6168tex: CD6168 diffusion extracellular to periplasm | CD6168 [extracellular space] ⇌ CD6168 [periplasm] | several | - | - | -
CELLBtex: cellobiose diffusion extracellular to periplasm | cellobiose [extracellular space] ⇌ cellobiose [periplasm] | several | - | - | -
CELBptspp: cellobiose transport via PEPPyr PTS, periplasmatic | cellobiose [periplasm] + Phosphoenolpyruvate [cytosol] → 6-Phospho-beta-D-glucosyl-(1,4)-D-glucose [cytosol] + Pyruvate [cytosol] | several | - | - | -
CGLYtex: L-cysteinylglycine diffusion extracellular to periplasm | L-cysteinylglycine [extracellular space] ⇌ L-cysteinylglycine [periplasm] | several | - | - | -
CGLYabcpp: L-cysteinylglycine transport via ABC system, periplasmatic | ATP [cytosol] + L-cysteinylglycine [periplasm] + H2O [cytosol] → ADP [cytosol] + L-cysteinylglycine [cytosol] + H+ [cytosol] + phosphate [cytosol] | several | - | - | -
CHLPHNCL_GLCtex: Chloramphenicol 3-Glucuronide diffusion extracellular to periplasm | Chloramphenicol 3-Glucuronide [extracellular space] ⇌ Chloramphenicol 3-Glucuronide [periplasm] | several | - | - | -
CHLPHNCL_GLCt2pp: Glucuronate transport in via proton symport Chloramphenicol 3-Glucuronide, periplasmatic | Chloramphenicol 3-Glucuronide [periplasm] + H+ [periplasm] → Chloramphenicol 3-Glucuronide [cytosol] + H+ [cytosol] | several | - | - | -
CHLPHNCLtepp: beta-glucuronidase reaction product export Chloramphenicol, periplasmatic | Chloramphenicol [cytosol] → Chloramphenicol [periplasm] | several | - | - | -
CHLPHNCLtex: Chloramphenicol diffusion extracellular to periplasm | Chloramphenicol [extracellular space] ⇌ Chloramphenicol [periplasm] | several | - | - | -
CHOLATEtex: Cholate diffusion extracellular to periplasm | Cholate [extracellular space] ⇌ Cholate [periplasm] | several | - | - | -
BIACt1pp: Bile acid transport, cholate, periplasmatic | Cholate [periplasm] + H+ [periplasm] ⇌ Cholate [cytosol] + H+ [cytosol] | several | - | - | -
CHOLtex: Choline diffusion extracellular to periplasm | Choline [extracellular space] ⇌ Choline [periplasm] | several | - | - | -
CHLt2rpp: choline transport via proton symport, reversible, periplasmatic | Choline [periplasm] + H+ [periplasm] ⇌ Choline [cytosol] + H+ [cytosol] | several | - | - | -
CITtex: Citrate diffusion extracellular to periplasm | Citrate [extracellular space] ⇌ Citrate [periplasm] | several | - | - | -
CITt7pp: Citrate transport via succinate antiport, periplasmatic | Citrate [periplasm] + Succinate [cytosol] ⇌ Citrate [cytosol] + Succinate [periplasm] | several | - | - | -
SUCCt2_2pp: succinate transport via proton symport (2 H), periplasmatic | 2 H+ [periplasm] + Succinate [periplasm] → 2 H+ [cytosol] + Succinate [cytosol] | several | - | - | -
SUCCtpp: Succinate transport via diffusion, periplasmatic | Succinate [cytosol] ⇌ Succinate [periplasm] | several | - | - | -
SUCCt2_3pp: Succintate transport via proton symport (3 H), periplasmatic | 3 H+ [periplasm] + Succinate [periplasm] → 3 H+ [cytosol] + Succinate [cytosol] | several | - | - | -
SUCCtex: Succinate diffusion extracellular to periplasm | Succinate [extracellular space] ⇌ Succinate [periplasm] | several | - | - | -
FEDCabcpp: iron (III) dicitrate transport via ABC system, periplasmatic | ATP [cytosol] + 2 Citrate [periplasm] + Fe3+ [periplasm] + H2O [cytosol] → ADP [cytosol] + 2 Citrate [cytosol] + Fe3+ [cytosol] + H+ [cytosol] + phosphate [cytosol] | several | - | - | -
CLCXB_C_GLCtex: Carboxycelecoxib Glucuronide diffusion extracellular to periplasm | Carboxycelecoxib Glucuronide [extracellular space] ⇌ Carboxycelecoxib Glucuronide [periplasm] | several | - | - | -
CLCXB_C_GLCt2pp: Glucuronate transport in via proton symport Carboxycelecoxib Glucuronide, periplasmatic | Carboxycelecoxib Glucuronide [periplasm] + H+ [periplasm] → Carboxycelecoxib Glucuronide [cytosol] + H+ [cytosol] | several | - | - | -
CLCXB_Ctepp: beta-glucuronidase reaction product export Carboxycelecoxib, periplasmatic | Carboxycelecoxib [cytosol] → Carboxycelecoxib [periplasm] | several | - | - | -
CLCXB_Ctex: Carboxycelecoxib diffusion extracellular to periplasm | Carboxycelecoxib [extracellular space] ⇌ Carboxycelecoxib [periplasm] | several | - | - | -
CLCXB_GLCtex: Celecoxib Glucuronide diffusion extracellular to periplasm | Celecoxib Glucuronide [extracellular space] ⇌ Celecoxib Glucuronide [periplasm] | several | - | - | -
CLCXB_GLCt2pp: Glucuronate transport in via proton symport Celecoxib Glucuronide, periplasmatic | Celecoxib Glucuronide [periplasm] + H+ [periplasm] → Celecoxib Glucuronide [cytosol] + H+ [cytosol] | several | - | - | -
CLCXBtepp: beta-glucuronidase reaction product export Celecoxib, periplasmatic | Celecoxib [cytosol] → Celecoxib [periplasm] | several | - | - | -
CLCXBtex: Celecoxib diffusion extracellular to periplasm | Celecoxib [extracellular space] ⇌ Celecoxib [periplasm] | several | - | - | -
CLOBI_Ctepp: beta-glucuronidase reaction product export Clopidogrel Carboxylic Acid, periplasmatic | Clopidogrel Carboxylic Acid [cytosol] → Clopidogrel Carboxylic Acid [periplasm] | several | - | - | -
CLOBI_Ctex: Clopidogrel Carboxylic Acid diffusion extracellular to periplasm | Clopidogrel Carboxylic Acid [extracellular space] ⇌ Clopidogrel Carboxylic Acid [periplasm] | several | - | - | -
CLOBI_GLCtex: Clopidogrel Acyl-Beta-D-Glucuronide diffusion extracellular to periplasm | Clopidogrel Acyl-Beta-D-Glucuronide [extracellular space] ⇌ Clopidogrel Acyl-Beta-D-Glucuronide [periplasm] | several | - | - | -
CLOBI_GLCt2pp: Glucuronate transport in via proton symport Clopidogrel Acyl-Beta-D-Glucuronide, periplasmatic | Clopidogrel Acyl-Beta-D-Glucuronide [periplasm] + H+ [periplasm] → Clopidogrel Acyl-Beta-D-Glucuronide [cytosol] + H+ [cytosol] | several | - | - | -
CLtex: Chloride diffusion extracellular to periplasm | Chloride [extracellular space] ⇌ Chloride [periplasm] | several | - | - | -
r2137pp: Major Facilitator(MFS) TCDB:2.A.1.14.6, periplasmatic | Chloride [periplasm] ⇌ Chloride [cytosol] | several | - | - | -
CO2tex: carbon dioxide diffusion extracellular to periplasm | CO2 [extracellular space] ⇌ CO2 [periplasm] | several | - | - | -
CO2tpp: CO2 Transporter via Diffusion, periplasmatic | CO2 [periplasm] ⇌ CO2 [cytosol] | several | - | - | -
COBALT2tex: Co2+ diffusion extracellular to periplasm | Co2+ [extracellular space] ⇌ Co2+ [periplasm] | several | - | - | -
COBALTt5pp: cobalt transport in/out via permease (no H+), periplasmatic | Co2+ [cytosol] ⇌ Co2+ [periplasm] | several | - | - | -
CRNtex: L-Carnitine diffusion extracellular to periplasm | L-Carnitine [extracellular space] ⇌ L-Carnitine [periplasm] | several | - | - | -
CRNt7pp: Carnitine/butyrobetaine antiporter, periplasmatic | L-Carnitine [periplasm] + gamma-butyrobetaine [cytosol] ⇌ L-Carnitine [cytosol] + gamma-butyrobetaine [periplasm] | several | - | - | -
GBBTNtex: gamma-butyrobetaine diffusion extracellular to periplasm | gamma-butyrobetaine [extracellular space] ⇌ gamma-butyrobetaine [periplasm] | several | - | - | -
CRVSM1tepp: beta-glucuronidase reaction product export cerivastatin-M1, periplasmatic | cerivastatin-M1 [cytosol] → cerivastatin-M1 [periplasm] | several | - | - | -
CRVSM1tex: cerivastatin-M1 diffusion extracellular to periplasm | cerivastatin-M1 [extracellular space] ⇌ cerivastatin-M1 [periplasm] | several | - | - | -
CRVSM23tepp: beta-glucuronidase reaction product export cerivastatin-M23, periplasmatic | cerivastatin-M23 [cytosol] → cerivastatin-M23 [periplasm] | several | - | - | -
CRVSM23tex: cerivastatin-M23 diffusion extracellular to periplasm | cerivastatin-M23 [extracellular space] ⇌ cerivastatin-M23 [periplasm] | several | - | - | -
CSNtex: cytosine diffusion extracellular to periplasm | cytosine [extracellular space] ⇌ cytosine [periplasm] | several | - | - | -
CSNt2pp: cytosine transport in via proton symport, periplasmatic | cytosine [periplasm] + H+ [periplasm] → cytosine [cytosol] + H+ [cytosol] | several | - | - | -
CTBTtex: crotonobetaine diffusion extracellular to periplasm | crotonobetaine [extracellular space] ⇌ crotonobetaine [periplasm] | several | - | - | -
CTBTtpp: Crotonobetaine transport, periplasmatic | crotonobetaine [cytosol] → crotonobetaine [periplasm] | several | - | - | -
CU2tex: Cu2+ diffusion extracellular to periplasm | Cu2+ [extracellular space] ⇌ Cu2+ [periplasm] | several | - | - | -